Generated by homology with MetaCyc database (JunGeng/Microbiota-D3): adenosine nucleotides degradation I
Organism: an organism or community that the file does not name
3 reactions and 4 genes.

reaction | equation | compartment | EC | gene rule | PMID
IMP-DEHYDROG-RXN: IMP dehydrogenase;inosine-5'-monophosphate dehydrogenase;inosine 5'-monophosphate dehydrogenase | IMP + NAD+ + H2O ⇌ NADH + H+ + XMP | system | 1.1.1.205 | WP_004604770.1 or WP_039909243.1 | -
RXN-7682: hypoxanthine hydroxylase;hypoxanthine dehydrogenase | hypoxanthine + NAD+ + H2O → NADH + H+ + xanthine | system | 1.17.1.4 | WP_004607739.1 or WP_004607740.1 | -
RXN0-901: xanthine:NAD+ oxidoreductase;xanthine dehydrogenase | NAD+ + H2O + xanthine ⇌ NADH + H+ + urate | system | 1.17.1.4 | WP_004607739.1 or WP_004607740.1 | -

Genes: WP_004604770.1, WP_039909243.1, WP_004607739.1, WP_004607740.1